AGORA2 Salmonella enterica subsp enterica serovar Agona str 63 H 87: Steroid metabolism
Organism: Salmonella enterica subsp enterica serovar Agona str 63 H 87
4 reactions and 6 genes.

- 25(S)-trihydroxycoprostanoyl-CoA + Nicotinamide adenine dinucleotide <=> 3a,7a-Dihydroxy-5b-24-oxocholestanoyl-CoA + proton + Nicotinamide adenine dinucleotide - reduced in the cytosol. 3alpha,7alpha,24-trihydroxy-5beta-cholestanoyl-CoA oxidoreductase (NAD), encoded by SA63_RS01940 or SA63_RS19510.
- Water + cholesterol ester <=> R total 2 position + cholesterol + proton in the cytosol. cholesterol ester acylhydrolase, encoded by WP_000210991.1.
- 11-deoxycorticosterone <=> 20-Hydroxy-3-oxopregn-4-en-21-al in the cytosol. 11-Deoxycorticosterone ketol-isomerase, encoded by SA63_RS18225 or WP_000724126.1.
- 3beta-hydroxyandrost-5-en-17-one 3-sulfate(1-) + Water => 3beta-hydroxyandrost-5-en-17-one + proton + sulfate in the cytosol. Steryl-Sulfatase (EC 3.1.6.2), encoded by SA63_RS11920. KEGG R03404; MetaNetX MNXR104605.

Genes: SA63_RS01940, SA63_RS19510, WP_000210991.1, SA63_RS18225, WP_000724126.1, SA63_RS11920